mutant_rpe (IdunBurgos/SteadierCom-Case-Studies): Transport, Inner Membrane (part 2 of 2)
Organism: an organism or community that the file does not name
366 reactions and 299 genes.
The model file names no subsystems; reactions are grouped by the subsystem or pathway that their identifiers have in BiGG, VMH, KEGG or MetaCyc, so a group may be only a fragment of its pathway.

186. Sn-glycerol-3-phosphocholine transport via ABC system (periplasm) (G3PCabcpp)
   ATP [cytosol] + Sn-Glycero-3-phosphocholine [periplasm] + H2O [cytosol] => ADP [cytosol] + Sn-Glycero-3-phosphocholine [cytosol] + H+ [cytosol] + Phosphate [cytosol]
   Genes: ugpC and ugpE and ugpB and ugpA

187. Phosphatidate transport via ABC system (n-C18:1, periplasm) (PA181abcpp)
   ATP [cytosol] + H2O [cytosol] + 1,2-dioctadec-11-enoyl-sn-glycerol 3-phosphate [cytosol] => ADP [cytosol] + H+ [cytosol] + 1,2-dioctadec-11-enoyl-sn-glycerol 3-phosphate [periplasm] + Phosphate [cytosol]
   Genes: msbA

188. 1,2 diacylglycerol transport via flipping (periplasm to cytoplasm, n-C14:1) (12DGR141tipp)
   1,2-Diacyl-sn-glycerol (ditetradec-7-enoyl, n-C14:1) [periplasm] => 1,2-Diacyl-sn-glycerol (ditetradec-7-enoyl, n-C14:1) [cytosol]

189. L-Prolinylglycine (Pro-Gly) transport via ABC system (periplasm) (PROGLYabcpp)
   ATP [cytosol] + H2O [cytosol] + L-Prolinylglycine [periplasm] => ADP [cytosol] + H+ [cytosol] + Phosphate [cytosol] + L-Prolinylglycine [cytosol]
   Genes: dppA and dppC and dppF and dppD and dppB

190. 2-Acyl-sn-glycero-3-phosphoglycerol (n-C14:0) transporter via facilitated diffusion (periplasm) (2AGPG140tipp)
   2-Acyl-sn-glycero-3-phosphoglycerol (n-C14:0) [periplasm] => 2-Acyl-sn-glycero-3-phosphoglycerol (n-C14:0) [cytosol]
   Genes: lplT

191. 2-Acyl-sn-glycero-3-phosphoglycerol (n-C16:0) transporter via facilitated diffusion (periplasm) (2AGPG160tipp)
   2-Acyl-sn-glycero-3-phosphoglycerol (n-C16:0) [periplasm] => 2-Acyl-sn-glycero-3-phosphoglycerol (n-C16:0) [cytosol]
   Genes: lplT

192. D-lactate transport via proton symport (periplasm) (D_LACt2pp)
   H+ [periplasm] + D-Lactate [periplasm] <=> H+ [cytosol] + D-Lactate [cytosol]
   Genes: lldP or glcA

193. Phosphatidylglycerol transport via ABC system (n-C16:0, periplasm) (PG160abcpp)
   ATP [cytosol] + H2O [cytosol] + Phosphatidylglycerol (dihexadecanoyl, n-C16:0) [cytosol] => ADP [cytosol] + H+ [cytosol] + Phosphatidylglycerol (dihexadecanoyl, n-C16:0) [periplasm] + Phosphate [cytosol]
   Genes: msbA

194. Fructose transport via PEP:Pyr PTS (f6p generating) (periplasm) (FRUpts2pp)
   D-Fructose [periplasm] + Phosphoenolpyruvate [cytosol] => D-Fructose 6-phosphate [cytosol] + Pyruvate [cytosol]
   Genes: manY and manX and ptsI and manZ and ptsH

195. Phosphatidylglycerophosphate transport via ABC system (n-C14:0, periplasm) (PGP140abcpp)
   ATP [cytosol] + H2O [cytosol] + Phosphatidylglycerophosphate (ditetradecanoyl, n-C14:0) [cytosol] => ADP [cytosol] + H+ [cytosol] + Phosphatidylglycerophosphate (ditetradecanoyl, n-C14:0) [periplasm] + Phosphate [cytosol]
   Genes: msbA

196. Glucose-6-phosphate transport via phosphate antiport (periplasm) (G6Pt6_2pp)
   D-Glucose 6-phosphate [periplasm] + 2 Phosphate [cytosol] => D-Glucose 6-phosphate [cytosol] + 2 Phosphate [periplasm]
   Genes: uhpT

197. (S)-Propane-1,2-diol facilitated transport (periplasm) (12PPDStpp)
   (S)-Propane-1,2-diol [periplasm] <=> (S)-Propane-1,2-diol [cytosol]

198. Hydrogen transport diffusion (periplasm) (H2tpp)
   Hydrogen [periplasm] <=> Hydrogen [cytosol]
   Genes: none (spontaneous)

199. D-glucosamine transport via PEP:Pyr PTS (periplasm) (GAMptspp)
   D-Glucosamine [periplasm] + Phosphoenolpyruvate [cytosol] => D-Glucosamine 6-phosphate [cytosol] + Pyruvate [cytosol]
   Genes: ptsH and ptsI and manZ and manX and manY

200. (R)-Propane-1,2-diol facilitated transport (periplasm) (12PPDRtpp)
   (R)-Propane-1,2-diol [periplasm] <=> (R)-Propane-1,2-diol [cytosol]

201. KDO(2)-lipid IV A transport via ABC system (periplasm) (K2L4Aabcpp)
   ATP [cytosol] + H2O [cytosol] + KDO(2)-lipid IV(A) [cytosol] => ADP [cytosol] + H+ [cytosol] + KDO(2)-lipid IV(A) [periplasm] + Phosphate [cytosol]
   Genes: msbA

202. Fructose-6-phosphate transport via phosphate antiport (periplasm) (F6Pt6_2pp)
   D-Fructose 6-phosphate [periplasm] + 2 Phosphate [cytosol] => D-Fructose 6-phosphate [cytosol] + 2 Phosphate [periplasm]
   Genes: uhpT

203. Propanal transport via channel (periplasm) (PPALtpp)
   Propanal [cytosol] <=> Propanal [periplasm]

204. D-Glucosamine 6-phosphate transport via phosphate antiport (periplasm) (GAM6Pt6_2pp)
   D-Glucosamine 6-phosphate [periplasm] + 2 Phosphate [cytosol] => D-Glucosamine 6-phosphate [cytosol] + 2 Phosphate [periplasm]
   Genes: uhpT

205. Phosphatidylethanolamine transport via ABC system (n-C14:1, periplasm) (PE141abcpp)
   ATP [cytosol] + H2O [cytosol] + Phosphatidylethanolamine (ditetradec-7-enoyl, n-C14:1) [cytosol] => ADP [cytosol] + H+ [cytosol] + Phosphatidylethanolamine (ditetradec-7-enoyl, n-C14:1) [periplasm] + Phosphate [cytosol]
   Genes: msbA

206. Phosphatidylethanolamine transport via ABC system (n-C16:0, periplasm) (PE160abcpp)
   ATP [cytosol] + H2O [cytosol] + Phosphatidylethanolamine (dihexadecanoyl, n-C16:0) [cytosol] => ADP [cytosol] + H+ [cytosol] + Phosphatidylethanolamine (dihexadecanoyl, n-C16:0) [periplasm] + Phosphate [cytosol]
   Genes: msbA

207. Phosphatidylethanolamine transport via ABC system (n-C16:1, periplasm) (PE161abcpp)
   ATP [cytosol] + H2O [cytosol] + Phosphatidylethanolamine (dihexadec-9enoyl, n-C16:1) [cytosol] => ADP [cytosol] + H+ [cytosol] + Phosphatidylethanolamine (dihexadec-9enoyl, n-C16:1) [periplasm] + Phosphate [cytosol]
   Genes: msbA

208. Phosphatidylglycerol transport via ABC system (n-C14:0, periplasm) (PG140abcpp)
   ATP [cytosol] + H2O [cytosol] + Phosphatidylglycerol (ditetradecanoyl, n-C14:0) [cytosol] => ADP [cytosol] + H+ [cytosol] + Phosphatidylglycerol (ditetradecanoyl, n-C14:0) [periplasm] + Phosphate [cytosol]
   Genes: msbA

209. Phosphatidylglycerol transport via ABC system (n-C14:1, periplasm) (PG141abcpp)
   ATP [cytosol] + H2O [cytosol] + Phosphatidylglycerol (ditetradec-7-enoyl, n-C14:1) [cytosol] => ADP [cytosol] + H+ [cytosol] + Phosphatidylglycerol (ditetradec-7-enoyl, n-C14:1) [periplasm] + Phosphate [cytosol]
   Genes: msbA

210. 1,2 diacylglycerol transport via flipping (periplasm to cytoplasm, n-C14:0) (12DGR140tipp)
   1,2-Diacyl-sn-glycerol (ditetradecanoyl, n-C14:0) [periplasm] => 1,2-Diacyl-sn-glycerol (ditetradecanoyl, n-C14:0) [cytosol]

211. Phosphatidylglycerol transport via ABC system (n-C18:0, periplasm) (PG180abcpp)
   ATP [cytosol] + H2O [cytosol] + Phosphatidylglycerol (dioctadecanoyl, n-C18:0) [cytosol] => ADP [cytosol] + H+ [cytosol] + Phosphatidylglycerol (dioctadecanoyl, n-C18:0) [periplasm] + Phosphate [cytosol]
   Genes: msbA

212. 1,2 diacylglycerol transport via flipping (periplasm to cytoplasm, n-C16:0) (12DGR160tipp)
   1,2-Diacyl-sn-glycerol (dihexadecanoyl, n-C16:0) [periplasm] => 1,2-Diacyl-sn-glycerol (dihexadecanoyl, n-C16:0) [cytosol]

213. Phosphatidylglycerol transport via ABC system (n-C18:1, periplasm) (PG181abcpp)
   ATP [cytosol] + H2O [cytosol] + Phosphatidylglycerol (dioctadec-11-enoyl, n-C18:1) [cytosol] => ADP [cytosol] + H+ [cytosol] + Phosphatidylglycerol (dioctadec-11-enoyl, n-C18:1) [periplasm] + Phosphate [cytosol]
   Genes: msbA

214. Phosphatidylglycerophosphate transport via ABC system (n-C14:1, periplasm) (PGP141abcpp)
   ATP [cytosol] + H2O [cytosol] + Phosphatidylglycerophosphate (ditetradec-7-enoyl, n-C14:1) [cytosol] => ADP [cytosol] + H+ [cytosol] + Phosphatidylglycerophosphate (ditetradec-7-enoyl, n-C14:1) [periplasm] + Phosphate [cytosol]
   Genes: msbA

215. Phosphatidylglycerophosphate transport via ABC system (n-C16:0, periplasm) (PGP160abcpp)
   ATP [cytosol] + H2O [cytosol] + Phosphatidylglycerophosphate (dihexadecanoyl, n-C16:0) [cytosol] => ADP [cytosol] + H+ [cytosol] + Phosphatidylglycerophosphate (dihexadecanoyl, n-C16:0) [periplasm] + Phosphate [cytosol]
   Genes: msbA

216. 1,2 diacylglycerol transport via flipping (periplasm to cytoplasm, n-C18:0) (12DGR180tipp)
   1,2-Diacyl-sn-glycerol (dioctadecanoyl, n-C18:0) [periplasm] => 1,2-Diacyl-sn-glycerol (dioctadecanoyl, n-C18:0) [cytosol]

217. Phosphatidylglycerophosphate transport via ABC system (n-C18:0, periplasm) (PGP180abcpp)
   ATP [cytosol] + H2O [cytosol] + Phosphatidylglycerophosphate (dioctadecanoyl, n-C18:0) [cytosol] => ADP [cytosol] + H+ [cytosol] + Phosphatidylglycerophosphate (dioctadecanoyl, n-C18:0) [periplasm] + Phosphate [cytosol]
   Genes: msbA

218. Phosphatidate transport via ABC system (n-C14:0, periplasm) (PA140abcpp)
   ATP [cytosol] + H2O [cytosol] + 1,2-ditetradecanoyl-sn-glycerol 3-phosphate [cytosol] => ADP [cytosol] + H+ [cytosol] + 1,2-ditetradecanoyl-sn-glycerol 3-phosphate [periplasm] + Phosphate [cytosol]
   Genes: msbA

219. 1,2 diacylglycerol transport via flipping (periplasm to cytoplasm, n-C12:0) (12DGR120tipp)
   1,2-Diacyl-sn-glycerol (didodecanoyl, n-C12:0) [periplasm] => 1,2-Diacyl-sn-glycerol (didodecanoyl, n-C12:0) [cytosol]

220. Phosphatidylglycerol transport via ABC system (n-C12:0, periplasm) (PG120abcpp)
   ATP [cytosol] + H2O [cytosol] + Phosphatidylglycerol (didodecanoyl, n-C12:0) [cytosol] => ADP [cytosol] + H+ [cytosol] + Phosphatidylglycerol (didodecanoyl, n-C12:0) [periplasm] + Phosphate [cytosol]
   Genes: msbA

221. Phosphatidylethanolamine transport via ABC system (n-C14:0, periplasm) (PE140abcpp)
   ATP [cytosol] + H2O [cytosol] + Phosphatidylethanolamine (ditetradecanoyl, n-C14:0) [cytosol] => ADP [cytosol] + H+ [cytosol] + Phosphatidylethanolamine (ditetradecanoyl, n-C14:0) [periplasm] + Phosphate [cytosol]
   Genes: msbA

222. 2-Acyl-sn-glycero-3-phosphoethanolamine (n-C14:0) transporter via facilitated diffusion (periplasm) (2AGPE140tipp)
   2-Acyl-sn-glycero-3-phosphoethanolamine (n-C14:0) [periplasm] => 2-Acyl-sn-glycero-3-phosphoethanolamine (n-C14:0) [cytosol]
   Genes: lplT

223. 2-Acyl-sn-glycero-3-phosphoethanolamine (n-C16:0) transporter via facilitated diffusion (periplasm) (2AGPE160tipp)
   2-Acyl-sn-glycero-3-phosphoethanolamine (n-C16:0) [periplasm] => 2-Acyl-sn-glycero-3-phosphoethanolamine (n-C16:0) [cytosol]
   Genes: lplT

224. 2-Acyl-sn-glycero-3-phosphoethanolamine (n-C18:0) transporter via facilitated diffusion (periplasm) (2AGPE180tipp)
   2-Acyl-sn-glycero-3-phosphoethanolamine (n-C18:0) [periplasm] => 2-Acyl-sn-glycero-3-phosphoethanolamine (n-C18:0) [cytosol]
   Genes: lplT

225. 2-Acyl-sn-glycero-3-phosphoethanolamine (n-C14:1) transporter via facilitated diffusion (periplasm) (2AGPE141tipp)
   2-Acyl-sn-glycero-3-phosphoethanolamine (n-C14:1) [periplasm] => 2-Acyl-sn-glycero-3-phosphoethanolamine (n-C14:1) [cytosol]
   Genes: lplT

226. 2-Acyl-sn-glycero-3-phosphoethanolamine (n-C16:1) transporter via facilitated diffusion (periplasm) (2AGPE161tipp)
   2-Acyl-sn-glycero-3-phosphoethanolamine (n-C16:1) [periplasm] => 2-Acyl-sn-glycero-3-phosphoethanolamine (n-C16:1) [cytosol]
   Genes: lplT

227. 2-Acyl-sn-glycero-3-phosphatidate (n-C16:1) transporter via facilitated diffusion (periplasm) (2AGPA161tipp)
   2-hexadec-9-enoyl-sn-glycerol 3-phosphate [periplasm] => 2-hexadec-9-enoyl-sn-glycerol 3-phosphate [cytosol]
   Genes: lplT

228. 2-Acyl-sn-glycero-3-phosphatidate (n-C18:1) transporter via facilitated diffusion (periplasm) (2AGPA181tipp)
   2-octadec-11-enoyl-sn-glycerol 3-phosphate [periplasm] => 2-octadec-11-enoyl-sn-glycerol 3-phosphate [cytosol]
   Genes: lplT

229. 2-Acyl-sn-glycero-3-phosphoglycerol (n-C12:0) transporter via facilitated diffusion (periplasm) (2AGPG120tipp)
   2-Acyl-sn-glycero-3-phosphoglycerol (n-C12:0) [periplasm] => 2-Acyl-sn-glycero-3-phosphoglycerol (n-C12:0) [cytosol]
   Genes: lplT

230. Phosphatidate transport via ABC system (n-C14:1, periplasm) (PA141abcpp)
   ATP [cytosol] + H2O [cytosol] + 1,2-ditetradec-7-enoyl-sn-glycerol 3-phosphate [cytosol] => ADP [cytosol] + H+ [cytosol] + 1,2-ditetradec-7-enoyl-sn-glycerol 3-phosphate [periplasm] + Phosphate [cytosol]
   Genes: msbA

231. Phosphatidate transport via ABC system (n-C16:1, periplasm) (PA161abcpp)
   ATP [cytosol] + H2O [cytosol] + 1,2-dihexadec-9-enoyl-sn-glycerol 3-phosphate [cytosol] => ADP [cytosol] + H+ [cytosol] + 1,2-dihexadec-9-enoyl-sn-glycerol 3-phosphate [periplasm] + Phosphate [cytosol]
   Genes: msbA

232. Phosphatidate transport via ABC system (n-C18:0, periplasm) (PA180abcpp)
   ATP [cytosol] + H2O [cytosol] + 1,2-dioctadecanoyl-sn-glycerol 3-phosphate [cytosol] => ADP [cytosol] + H+ [cytosol] + 1,2-dioctadecanoyl-sn-glycerol 3-phosphate [periplasm] + Phosphate [cytosol]
   Genes: msbA

233. Phosphatidylethanolamine transport via ABC system (n-C12:0, periplasm) (PE120abcpp)
   ATP [cytosol] + H2O [cytosol] + Phosphatidylethanolamine (didodecanoyl, n-C12:0) [cytosol] => ADP [cytosol] + H+ [cytosol] + Phosphatidylethanolamine (didodecanoyl, n-C12:0) [periplasm] + Phosphate [cytosol]
   Genes: msbA

234. Phosphatidylethanolamine transport via ABC system (n-C18:0, periplasm) (PE180abcpp)
   ATP [cytosol] + H2O [cytosol] + Phosphatidylethanolamine (dioctadecanoyl, n-C18:0) [cytosol] => ADP [cytosol] + H+ [cytosol] + Phosphatidylethanolamine (dioctadecanoyl, n-C18:0) [periplasm] + Phosphate [cytosol]
   Genes: msbA

235. Thiol:disulfide reductase (DsbC) (TDSR1)
   Protein disulfide isomerase II (oxidized) [periplasm] + Fused thiol:disulfide interchange protein (reduced) [cytosol] => Protein disulfide isomerase II (reduced) [periplasm] + Fused thiol:disulfide interchange protein (oxidized) [cytosol]
   Genes: dsbC and dsbD

236. L-Cysteinylglycine (Cys-Gly) transport via ABC system (periplasm) (CGLYabcpp)
   ATP [cytosol] + Cys Gly [periplasm] + H2O [cytosol] => ADP [cytosol] + Cys Gly [cytosol] + H+ [cytosol] + Phosphate [cytosol]
   Genes: dppA and dppC and dppB and dppF and dppD

237. 2-Acyl-sn-glycero-3-phosphoethanolamine (n-C18:1) transporter via facilitated diffusion (periplasm) (2AGPE181tipp)
   2-Acyl-sn-glycero-3-phosphoethanolamine (n-C18:1) [periplasm] => 2-Acyl-sn-glycero-3-phosphoethanolamine (n-C18:1) [cytosol]
   Genes: lplT

238. 2-Acyl-sn-glycero-3-phosphatidate (n-C14:0) transporter via facilitated diffusion (periplasm) (2AGPA140tipp)
   2-tetradecanoyl-sn-glycerol 3-phosphate [periplasm] => 2-tetradecanoyl-sn-glycerol 3-phosphate [cytosol]
   Genes: lplT

239. 2-Acyl-sn-glycero-3-phosphatidate (n-C16:0) transporter via facilitated diffusion (periplasm) (2AGPA160tipp)
   2-hexadecanoyl-sn-glycerol 3-phosphate [periplasm] => 2-hexadecanoyl-sn-glycerol 3-phosphate [cytosol]
   Genes: lplT

240. 2-Acyl-sn-glycero-3-phosphatidate (n-C18:0) transporter via facilitated diffusion (periplasm) (2AGPA180tipp)
   2-octadecanoyl-sn-glycerol 3-phosphate [periplasm] => 2-octadecanoyl-sn-glycerol 3-phosphate [cytosol]
   Genes: lplT

241. 2-Acyl-sn-glycero-3-phosphatidate (n-C14:1) transporter via facilitated diffusion (periplasm) (2AGPA141tipp)
   2-tetradec-7-enoyl-sn-glycerol 3-phosphate [periplasm] => 2-tetradec-7-enoyl-sn-glycerol 3-phosphate [cytosol]
   Genes: lplT

242. Phosphatidylethanolamine transport via ABC system (n-C18:1, periplasm) (PE181abcpp)
   ATP [cytosol] + H2O [cytosol] + Phosphatidylethanolamine (dioctadec-11-enoyl, n-C18:1) [cytosol] => ADP [cytosol] + H+ [cytosol] + Phosphatidylethanolamine (dioctadec-11-enoyl, n-C18:1) [periplasm] + Phosphate [cytosol]
   Genes: msbA

243. 1,2 diacylglycerol transport via flipping (periplasm to cytoplasm, n-C16:1) (12DGR161tipp)
   1,2-Diacyl-sn-glycerol (dihexadec-9-enoyl, n-C16:1) [periplasm] => 1,2-Diacyl-sn-glycerol (dihexadec-9-enoyl, n-C16:1) [cytosol]

244. 1,2 diacylglycerol transport via flipping (periplasm to cytoplasm, n-C18:1) (12DGR181tipp)
   1,2-Diacyl-sn-glycerol (dioctadec-11-enoyl, n-C18:1) [periplasm] => 1,2-Diacyl-sn-glycerol (dioctadec-11-enoyl, n-C18:1) [cytosol]

245. Thiol:disulfide reductase (DsbG) (TDSR2)
   Fused thiol:disulfide interchange protein (reduced) [cytosol] + Periplasmic disulfide isomerase/thiol-disulphide oxidase (oxidized) [periplasm] => Fused thiol:disulfide interchange protein (oxidized) [cytosol] + Periplasmic disulfide isomerase/thiol-disulphide oxidase (reduced) [periplasm]
   Genes: dsbG and dsbD

246. 2,3-diaminopropionate transport in via proton symport (23DAPPAt2pp)
   2,3-diaminopropionate [periplasm] + H+ [periplasm] => 2,3-diaminopropionate [cytosol] + H+ [cytosol]

247. 5-Dehydro-D-gluconate transport via proton symport, reversible (periplasm) (5DGLCNt2rpp)
   5-Dehydro-D-gluconate [periplasm] + H+ [periplasm] <=> 5-Dehydro-D-gluconate [cytosol] + H+ [cytosol]
   Genes: idnT

248. D-galactonate transport via proton symport (periplasm) (GALCTNt2pp)
   D-Galactonate [periplasm] + H+ [periplasm] => D-Galactonate [cytosol] + H+ [cytosol]
   Genes: dgoT

249. D-serine transport in via proton symport (periplasm) (DSERt2pp)
   H+ [periplasm] + D-Serine [periplasm] => H+ [cytosol] + D-Serine [cytosol]
   Genes: cycA

250. Na+/Propionate symporter (periplasm) (PPAt4pp)
   Sodium [periplasm] + Propionate (n-C3:0) [periplasm] => Sodium [cytosol] + Propionate (n-C3:0) [cytosol]
   Genes: putP

251. Orotate transport via proton symport (2 H) (periplasm) (OROTt2_2pp)
   2 H+ [periplasm] + Orotate [periplasm] => 2 H+ [cytosol] + Orotate [cytosol]
   Genes: dctA

252. D-Malate transport via proton symport (2 H) (periplasm) (MALDt2_2pp)
   2 H+ [periplasm] + D-Malate [periplasm] => 2 H+ [cytosol] + D-Malate [cytosol]
   Genes: dctA

253. Fructoselysine transport via proton symport (periplasm) (FRULYSt2pp)
   Fructoselysine [periplasm] + H+ [periplasm] => Fructoselysine [cytosol] + H+ [cytosol]
   Genes: frlA

254. Psicoselysine transport via proton symport (periplasm) (PSCLYSt2pp)
   H+ [periplasm] + Psicoselysine [periplasm] => H+ [cytosol] + Psicoselysine [cytosol]
   Genes: frlA

255. Beta-alanine transport in via proton symport (periplasm) (BALAt2pp)
   Beta-Alanine [periplasm] + H+ [periplasm] => Beta-Alanine [cytosol] + H+ [cytosol]
   Genes: cycA

256. D-alanine transport in via proton symport (periplasm) (DALAt2pp)
   D-Alanine [periplasm] + H+ [periplasm] => D-Alanine [cytosol] + H+ [cytosol]
   Genes: cycA

257. L-galactonate transport via proton symport (periplasm) (GALCTNLt2pp)
   L-Galactonate [periplasm] + H+ [periplasm] => L-Galactonate [cytosol] + H+ [cytosol]
   Genes: lgoT

258. Thymine transport out via proton antiport (periplasm) (THYMt3pp)
   H+ [periplasm] + Thymine [cytosol] => H+ [cytosol] + Thymine [periplasm]

259. Ethanolamine transport in via proton symport (ETHAt2pp)
   Ethanolamine [periplasm] + H+ [periplasm] => Ethanolamine [cytosol] + H+ [cytosol]

260. L-alanyl-L-glutamate transport in via proton symport (periplasm) (LALALGLUtpp)
   L-alanine-L-glutamate [periplasm] + H+ [periplasm] => L-alanine-L-glutamate [cytosol] + H+ [cytosol]
   Genes: dtpA or dtpB or dtpC or dtpD

261. Methanol reversible transport via diffusion (periplasm) (MEOHtrpp)
   Methanol [periplasm] <=> Methanol [cytosol]
   Genes: none (spontaneous)

262. Ethanol reversible transport via diffusion (periplasm) (ETOHtrpp)
   Ethanol [periplasm] <=> Ethanol [cytosol]
   Genes: none (spontaneous)

263. 5-Methylthio-D-ribose transport via proton symport (periplasm) (5MTRtpp)
   5-Methylthio-D-ribose [cytosol] + H+ [cytosol] => 5-Methylthio-D-ribose [periplasm] + H+ [periplasm]

264. L-alanyl-D-glutamate transport in via proton symport (periplasm) (LALADGLUtpp)
   L-alanine-D-glutamate [periplasm] + H+ [periplasm] => L-alanine-D-glutamate [cytosol] + H+ [cytosol]
   Genes: dtpD or dtpA or dtpB or dtpC

265. 3-hydroxypropionate transport via proton symport (periplasm) (3HPPtpp)
   3-Hydroxypropanoate [cytosol] + H+ [cytosol] => 3-Hydroxypropanoate [periplasm] + H+ [periplasm]

266. Biotin transport via proton symport (periplasm) (BTNt2ipp)
   Biotin [periplasm] + H+ [periplasm] => Biotin [cytosol] + H+ [cytosol]

267. D-xylonate reversible tranposrt (periplasm) (DXYLONtpp)
   D-Xylonate [periplasm] <=> D-Xylonate [cytosol]

268. 2-Deoxy-D-glucose transport via PEP:Pyr PTS (periplasm) (2DGLCptspp)
   2 Deoxy D glucose [periplasm] + Phosphoenolpyruvate [cytosol] => 2 Deoxy D glucose 6 phosphate [cytosol] + Pyruvate [cytosol]
   Genes: ptsH and manX and manZ and ptsI and manY

269. Arbutin transport via PEP:Pyr PTS (periplasm) (ARBTptspp)
   Arbutin [periplasm] + Phosphoenolpyruvate [cytosol] => Arbutin 6-phosphate [cytosol] + Pyruvate [cytosol]
   Genes: (bglF and ptsI and ptsH) or (ascF and ptsI and ptsH)

270. Dimethyl sulfoxide transport via diffusion (periplasm) (DMSOtpp)
   Dimethyl sulfoxide [periplasm] <=> Dimethyl sulfoxide [cytosol]
   Genes: none (spontaneous)

271. Pyridoxal import (PYDXtpp)
   Pyridoxal [periplasm] => Pyridoxal [cytosol]

272. Na+/ 2,3-Dioxo-L-gulonate symport (periplasm) (23DOGULNt4pp)
   2,3-Dioxo-L-gulonate [periplasm] + Sodium [periplasm] => 2,3-Dioxo-L-gulonate [cytosol] + Sodium [cytosol]
   Genes: yiaM and yiaO and yiaN

273. Pyridoxine import (PYDXNtpp)
   Pyridoxine [periplasm] => Pyridoxine [cytosol]

274. Pyridoxamine import (PYDAMtpp)
   Pyridoxamine [periplasm] => Pyridoxamine [cytosol]

275. D-tartrate transport via proton symport (3 H) (periplasm) (TARTt2_3pp)
   3 H+ [periplasm] + D-tartrate [periplasm] => 3 H+ [cytosol] + D-tartrate [cytosol]
   Genes: dcuB

276. Chitobiose transport via PEP:Pyr PTS (periplasm) (CHTBSptspp)
   N,N'-diacetylchitobiose [periplasm] + Phosphoenolpyruvate [cytosol] => Diacetylchitobiose-6-phosphate [cytosol] + Pyruvate [cytosol]
   Genes: chbB and chbC and chbA and ptsH and ptsI

277. F- efflux transport (Ftpp)
   Fluoride [cytosol] => Fluoride [periplasm]
   Genes: flc

278. 2,3-dihydroxypropane 1-sulfonate transporter (DHPStr)
   2,3-Dihydroxypropane-1-sulfonate [cytosol] => 2,3-Dihydroxypropane-1-sulfonate [periplasm]
   Genes: yihP

279. Sulfoquinovose transporter (SQtr)
   Sulphoquinovose [periplasm] => Sulphoquinovose [cytosol]
   Genes: yihO

280. Quinate transport (periplasm) (QUIN2tpp)
   Quinate [periplasm] <=> Quinate [cytosol]

281. Sn-Glycerol 2-phosphate transport via ABC system (periplasm) (GLYC2Pabcpp)
   ATP [cytosol] + Glycerol 2-phosphate [periplasm] + H2O [cytosol] => ADP [cytosol] + Glycerol 2-phosphate [cytosol] + H+ [cytosol] + Phosphate [cytosol]
   Genes: ugpC and ugpB and ugpE and ugpA

282. Cholate transport via proton antiport (CHOLATEtpp)
   Cholate c [cytosol] + H+ [periplasm] => Cholate c [periplasm] + H+ [cytosol]
   Genes: mdtM

283. P-aminobenzoyl glutamate:H+ symporter (4ABZGLUtr)
   4-aminobenzoyl-glutamate [periplasm] + H+ [periplasm] <=> 4-aminobenzoyl-glutamate [cytosol] + H+ [cytosol]
   Genes: abgT

284. Cystine efflux transport (CYSItpp)
   L Cystine [cytosol] => L Cystine [periplasm]
   Genes: yijE

285. FAD transporter, periplasm (FADt)
   FAD [cytosol] => FAD [periplasm]
   Genes: yeeO

286. Transport of poly-?-1,6-N-acetyl-D-glucosamine (poly-?-1,6-N-acetyl-D-glucosamine synthase) (PUACGAMtr)
   Poly-?-1,6-N-acetyl-D-glucosamine [cytosol] => Poly-?-1,6-N-acetyl-D-glucosamine [periplasm]
   Genes: pgaD and pgaC

287. 4-hydroxybenzoate transport out via antiporter (4HBZt3pp)
   4-Hydroxybenzoate [cytosol] + H+ [periplasm] => 4-Hydroxybenzoate [periplasm] + H+ [cytosol]
   Genes: aaeB and aaeA

288. Pseudouridine transport via permease (PSURItpp)
   Pseudouridine [periplasm] => Pseudouridine [cytosol]
   Genes: psuT

289. Methane Transport(periplasm) (CH4t2pp)
   Methane [cytosol] => Methane [periplasm]

290. 1-O-methyl-Beta-D-glucuronate transport via proton symport (periplasm) (METGLCURt2pp)
   H+ [periplasm] + 1-O-methyl-Beta-D-glucuronate [periplasm] => H+ [cytosol] + 1-O-methyl-Beta-D-glucuronate [cytosol]
   Genes: uidB

291. FMN transporter, periplasm (FMNt)
   FMN [cytosol] => FMN [periplasm]
   Genes: yeeO

292. Copper transport out via permease (no H+) (CUt2pp)
   Cu+ [cytosol] => Cu+ [periplasm]
   Genes: mscL or mscK or ynaI or ybdG or mscM or mscS or ybiO

293. Uric acid transporter (URATEtpp)
   H+ [periplasm] + Urate [periplasm] => H+ [cytosol] + Urate [cytosol]
   Genes: uacT

294. Methylpshophonic acid abc transporter (MEPNabcpp)
   ATP [cytosol] + H2O [cytosol] + Methylphosphonic acid [periplasm] => ADP [cytosol] + H+ [cytosol] + Methylphosphonic acid [cytosol] + Phosphate [cytosol]
   Genes: phnE and phnD and phnC

295. L-threonine transport via ABC system (periplasm) (THRabcpp)
   ATP [cytosol] + H2O [cytosol] + L-Threonine [periplasm] => ADP [cytosol] + H+ [cytosol] + Phosphate [cytosol] + L-Threonine [cytosol]
   Genes: livM and livG and livJ and livH and livF

296. L-threonine efflux transport via proton antiport (periplasm) (THRt2pp)
   H+ [periplasm] + L-Threonine [cytosol] => H+ [cytosol] + L-Threonine [periplasm]
   Genes: rhtA or rhtC

297. L-threonine  via sodium symport (periplasm) (THRt4pp)
   Sodium [periplasm] + L-Threonine [periplasm] => Sodium [cytosol] + L-Threonine [cytosol]
   Genes: sstT

298. L-threonine reversible transport via proton symport (periplasm) (THRt2rpp)
   H+ [periplasm] + L-Threonine [periplasm] => H+ [cytosol] + L-Threonine [cytosol]
   Genes: tdcC

299. L-tryptophan reversible transport via proton symport (periplasm) (TRPt2rpp)
   H+ [periplasm] + L-Tryptophan [periplasm] <=> H+ [cytosol] + L-Tryptophan [cytosol]
   Genes: mtr or tnaB or aroP

300. L-tryptophan transport out (periplasm) (TRPtipp)
   L-Tryptophan [cytosol] => L-Tryptophan [periplasm]
   Genes: yddG

301. L-tyrosine reversible transport via proton symport (periplasm) (TYRt2rpp)
   H+ [periplasm] + L-Tyrosine [periplasm] <=> H+ [cytosol] + L-Tyrosine [cytosol]
   Genes: tyrP or aroP

302. L-tyrosine transport out (periplasm) (TYRtipp)
   L-Tyrosine [cytosol] => L-Tyrosine [periplasm]
   Genes: yddG

303. L-valine transport via ABC system (periplasm) (VALabcpp)
   ATP [cytosol] + H2O [cytosol] + L-Valine [periplasm] => ADP [cytosol] + H+ [cytosol] + Phosphate [cytosol] + L-Valine [cytosol]
   Genes: livH and livM and livJ and livG and livF

304. L-valine transport out via proton antiport (periplasm) (VALt3pp)
   H+ [periplasm] + L-Valine [cytosol] => H+ [cytosol] + L-Valine [periplasm]
   Genes: (ygaH and ygaZ) or yjeH

305. L-valine reversible transport via proton symport (periplasm) (VALt2rpp)
   H+ [periplasm] + L-Valine [periplasm] => H+ [cytosol] + L-Valine [cytosol]
   Genes: brnQ

306. L-arabinose transport via proton symport (periplasm) (ARBt2rpp)
   L-Arabinose [periplasm] + H+ [periplasm] <=> L-Arabinose [cytosol] + H+ [cytosol]
   Genes: araE

307. L-arabinose transport via proton antiport (periplasm) (ARBt3ipp)
   L-Arabinose [cytosol] + H+ [periplasm] => L-Arabinose [periplasm] + H+ [cytosol]
   Genes: ydeA

308. L-arabinose transport via ABC system (periplasm) (ARBabcpp), EC 3.6.3.17
   L-Arabinose [periplasm] + ATP [cytosol] + H2O [cytosol] => ADP [cytosol] + L-Arabinose [cytosol] + H+ [cytosol] + Phosphate [cytosol]
   Genes: araH and araF and araG

309. L-alanine transport via ABC system (periplasm) (ALAabcpp)
   L-Alanine [periplasm] + ATP [cytosol] + H2O [cytosol] => ADP [cytosol] + L-Alanine [cytosol] + H+ [cytosol] + Phosphate [cytosol]
   Genes: livF and livM and livG and livJ and livH

310. L-alanine export via facilited diffusion (ALAtpp)
   L-Alanine [cytosol] => L-Alanine [periplasm]
   Genes: alaE

311. L-alanine transport in via sodium symport (periplasm) (ALAt4pp)
   L-Alanine [periplasm] + Sodium [periplasm] => L-Alanine [cytosol] + Sodium [cytosol]
   Genes: yaaJ

312. L-alanine transport in via proton symport (periplasm) (ALAt2pp)
   L-Alanine [periplasm] + H+ [periplasm] => L-Alanine [cytosol] + H+ [cytosol]
   Genes: cycA or dtpC

313. Choline transport via ABC system (periplasm) (CHLabcpp)
   ATP [cytosol] + Choline [periplasm] + H2O [cytosol] => ADP [cytosol] + Choline [cytosol] + H+ [cytosol] + Phosphate [cytosol]
   Genes: yehX and yehW and osmF and yehY

314. Choline transport via proton antiport (periplasm) (CHLt3pp)
   Choline [cytosol] + H+ [periplasm] => Choline [periplasm] + H+ [cytosol]
   Genes: emrE

315. Choline transport via proton symport (periplasm) (CHLt2pp)
   Choline [periplasm] + H+ [periplasm] => Choline [cytosol] + H+ [cytosol]
   Genes: betT or yeaV

316. L-cysteine uptake via ABC system (periplasm) (CYSabcpp), EC 3.6.3.21
   ATP [cytosol] + L-Cysteine [periplasm] + H2O [cytosol] => ADP [cytosol] + L-Cysteine [cytosol] + H+ [cytosol] + Phosphate [cytosol]
   Genes: yecS and fliY and yecC

317. L-cysteine export via ABC system (cytoplasm to periplasm) (CYSabc2pp), EC 3.6.3.21
   ATP [cytosol] + L-Cysteine [cytosol] + H2O [cytosol] => ADP [cytosol] + L-Cysteine [periplasm] + H+ [cytosol] + Phosphate [cytosol]
   Genes: cydD and cydC

318. L-cysteine export via facilitated transport (CYStpp)
   L-Cysteine [cytosol] => L-Cysteine [periplasm]
   Genes: eamB or eamA

319. Lysine/Cadaverine antiporter (periplasm) (CADVtpp)
   1,5-Diaminopentane [cytosol] + H+ [periplasm] + L-Lysine [periplasm] => 1,5-Diaminopentane [periplasm] + H+ [cytosol] + L-Lysine [cytosol]
   Genes: cadB

320. L-lysine transport out via proton antiport (cytoplasm to periplasm) (LYSt3pp)
   H+ [periplasm] + L-Lysine [cytosol] => H+ [cytosol] + L-Lysine [periplasm]
   Genes: argO or ybjE

321. L-lysine transport via ABC system (periplasm) (LYSabcpp), EC 3.6.3.21
   ATP [cytosol] + H2O [cytosol] + L-Lysine [periplasm] => ADP [cytosol] + H+ [cytosol] + L-Lysine [cytosol] + Phosphate [cytosol]
   Genes: hisQ and hisP and argT and hisM

322. L-lysine transport in via proton symport (periplasm) (LYSt2pp)
   H+ [periplasm] + L-Lysine [periplasm] => H+ [cytosol] + L-Lysine [cytosol]
   Genes: lysP

323. Formate transport via diffusion (cytoplasm to periplasm) (FORtppi)
   Formate [cytosol] => Formate [periplasm]
   Genes: focA or focB

324. Formate transport via proton symport (uptake only, periplasm) (FORt2pp)
   Formate [periplasm] + H+ [periplasm] => Formate [cytosol] + H+ [cytosol]
   Genes: focA or focB

325. L-carnitine/D-carnitine antiporter (periplasm) (CRNt8pp)
   D-Carnitine [cytosol] + L-Carnitine [periplasm] => D-Carnitine [periplasm] + L-Carnitine [cytosol]
   Genes: caiT

326. D-carnitine outward transport (H+ antiport) (CRNDt2rpp)
   D-Carnitine [periplasm] + H+ [periplasm] <=> D-Carnitine [cytosol] + H+ [cytosol]
   Genes: proP

327. D-carnitine transport via ABC system (periplasm) (CRNDabcpp)
   ATP [cytosol] + D-Carnitine [periplasm] + H2O [cytosol] => ADP [cytosol] + D-Carnitine [cytosol] + H+ [cytosol] + Phosphate [cytosol]
   Genes: proX and proV and proW

328. L-leucine transport via ABC system (periplasm) (LEUabcpp)
   ATP [cytosol] + H2O [cytosol] + L-Leucine [periplasm] => ADP [cytosol] + H+ [cytosol] + L-Leucine [cytosol] + Phosphate [cytosol]
   Genes: (livG and livJ and livH and livF and livM) or (livK and livM and livG and livH and livF)

329. L-leucine transport out via proton antiport (periplasm) (LEUt3pp)
   H+ [periplasm] + L-Leucine [cytosol] => H+ [cytosol] + L-Leucine [periplasm]
   Genes: leuE or yjeH

330. L-leucine reversible transport via proton symport (periplasm) (LEUt2rpp)
   H+ [periplasm] + L-Leucine [periplasm] => H+ [cytosol] + L-Leucine [cytosol]
   Genes: brnQ

331. Melibiose transport in via symport (periplasm) (MELIBt2pp)
   H+ [periplasm] + Melibiose [periplasm] => H+ [cytosol] + Melibiose [cytosol]
   Genes: melB or lacY

332. Melibiose transport in via antiport (periplasm) (MELIBt3ipp)
   H+ [periplasm] + Melibiose [cytosol] => H+ [cytosol] + Melibiose [periplasm]
   Genes: ydeA

333. L-methionine transport via ABC system (periplasm) (METabcpp)
   ATP [cytosol] + H2O [cytosol] + L-Methionine [periplasm] => ADP [cytosol] + H+ [cytosol] + L-Methionine [cytosol] + Phosphate [cytosol]
   Genes: metI and metQ and metN

334. L-methionine tranport out via proton antiport (periplasm) (METt3pp)
   H+ [periplasm] + L-Methionine [cytosol] => H+ [cytosol] + L-Methionine [periplasm]
   Genes: leuE or yjeH

335. L-serine via sodium symport (periplasm) (SERt4pp)
   Sodium [periplasm] + L-Serine [periplasm] => Sodium [cytosol] + L-Serine [cytosol]
   Genes: sstT

336. L-serine export via facilitated transport (SERtpp)
   L-Serine [cytosol] => L-Serine [periplasm]
   Genes: eamA

337. L-serine reversible transport via proton symport (periplasm) (SERt2rpp)
   H+ [periplasm] + L-Serine [periplasm] => H+ [cytosol] + L-Serine [cytosol]
   Genes: sdaC or tdcC

338. L-isoleucine transport via ABC system (periplasm) (ILEabcpp)
   ATP [cytosol] + H2O [cytosol] + L-Isoleucine [periplasm] => ADP [cytosol] + H+ [cytosol] + L-Isoleucine [cytosol] + Phosphate [cytosol]
   Genes: livM and livG and livJ and livH and livF

339. L-isoleucine transport out via proton antiport (periplasm) (ILEt3pp)
   H+ [periplasm] + L-Isoleucine [cytosol] => H+ [cytosol] + L-Isoleucine [periplasm]
   Genes: yjeH

340. L-isoleucine reversible transport via proton symport (periplasm) (ILEt2rpp)
   H+ [periplasm] + L-Isoleucine [periplasm] => H+ [cytosol] + L-Isoleucine [cytosol]
   Genes: brnQ

341. Indole transport via proton symport, irreversible (periplasm) (INDOLEt2pp)
   H+ [cytosol] + Indole [cytosol] => H+ [periplasm] + Indole [periplasm]
   Genes: acrF and acrE and tolC

342. Indole transport via proton symport, reversible (periplasm) (INDOLEt2rpp)
   H+ [periplasm] + Indole [periplasm] => H+ [cytosol] + Indole [cytosol]
   Genes: mtr

343. Inosine transport in via proton symport (periplasm) (INSt2pp)
   H+ [periplasm] + Inosine [periplasm] => H+ [cytosol] + Inosine [cytosol]
   Genes: nupG or xapB or nupC

344. Inosine transport out via proton antiport (perisplasm) (INSt3pp)
   H+ [periplasm] + Inosine [cytosol] => H+ [cytosol] + Inosine [periplasm]
   Genes: nepI

345. Glycine betaine transport via ABC system (periplasm) (GLYBabcpp)
   ATP [cytosol] + Glycine betaine [periplasm] + H2O [cytosol] => ADP [cytosol] + Glycine betaine [cytosol] + H+ [cytosol] + Phosphate [cytosol]
   Genes: (osmF and yehX and yehY and yehW) or (proV and proX and proW)

346. Glycine betaine transport via proton antiport (periplasm) (GLYBt3pp)
   Glycine betaine [cytosol] + H+ [periplasm] => Glycine betaine [periplasm] + H+ [cytosol]
   Genes: emrE

347. Glycine betaine transport via proton symport (periplasm) (GLYBt2pp)
   Glycine betaine [periplasm] + H+ [periplasm] => Glycine betaine [cytosol] + H+ [cytosol]
   Genes: yeaV or proP

348. Lactose transport via proton aniport (periplasm) (LCTSt3ipp)
   H+ [periplasm] + Lactose [cytosol] => H+ [cytosol] + Lactose [periplasm]
   Genes: ydeA or setB or setA

349. Lactose transport via proton symport (periplasm) (LCTStpp)
   H+ [periplasm] + Lactose [periplasm] => H+ [cytosol] + Lactose [cytosol]
   Genes: lacY

350. Spermidine transport via ABC system (periplasm) (SPMDabcpp), EC 3.6.3.31
   ATP [cytosol] + H2O [cytosol] + Spermidine [periplasm] => ADP [cytosol] + H+ [cytosol] + Phosphate [cytosol] + Spermidine [cytosol]
   Genes: (potD and potB and potC and potA) or (ydcV and ydcU and ydcT and ydcS)

351. Spermidine transport out via proton antiport (periplasm) (SPMDt3pp)
   H+ [periplasm] + Spermidine [cytosol] => H+ [cytosol] + Spermidine [periplasm]
   Genes: mdtJ and mdtI

352. Manganese (Mn+2) transport in via proton symport (periplasm) (MNt2pp)
   H+ [periplasm] + Manganese [periplasm] => H+ [cytosol] + Manganese [cytosol]
   Genes: mntH

353. Manganese transport in via permease (no H+) (MN2tipp)
   Manganese [cytosol] => Manganese [periplasm]
   Genes: mntP

354. Uracil transport in via proton symport (periplasm) (URAt2pp)
   H+ [periplasm] + Uracil [periplasm] => H+ [cytosol] + Uracil [cytosol]
   Genes: uraA or rutG

355. Uracil export via facillitated diffusion (periplasm) (URAtpp)
   Uracil [cytosol] => Uracil [periplasm]

356. Reduced glutathione via ABC system (periplasm) (GTHRDabcpp)
   ATP [cytosol] + Reduced glutathione [periplasm] + H2O [cytosol] => ADP [cytosol] + Reduced glutathione [cytosol] + H+ [cytosol] + Phosphate [cytosol]
   Genes: gsiC and gsiB and gsiA and gsiD

357. Glutathione export via ABC system (cytoplasm to periplasm) (GTHRDabc2pp)
   ATP [cytosol] + Reduced glutathione [cytosol] + H2O [cytosol] => ADP [cytosol] + Reduced glutathione [periplasm] + H+ [cytosol] + Phosphate [cytosol]
   Genes: cydC and cydD

358. Guanosine transport in via proton symport (periplasm) (GSNt2pp)
   Guanosine [periplasm] + H+ [periplasm] => Guanosine [cytosol] + H+ [cytosol]
   Genes: nupG

359. Guanosine transport out via proton antiport (periplasm) (GSNt3pp)
   Guanosine [cytosol] + H+ [periplasm] => Guanosine [periplasm] + H+ [cytosol]
   Genes: nepI

360. L-phenylalanine reversible transport via proton symport (periplasm) (PHEt2rpp)
   H+ [periplasm] + L-Phenylalanine [periplasm] <=> H+ [cytosol] + L-Phenylalanine [cytosol]
   Genes: pheP or aroP

361. L-phenylalanine transport out (periplasm) (PHEtipp)
   L-Phenylalanine [cytosol] => L-Phenylalanine [periplasm]
   Genes: yddG

362. Glycine transport in via sodium symport (periplasm) (GLYt4pp)
   Glycine [periplasm] + Sodium [periplasm] => Glycine [cytosol] + Sodium [cytosol]
   Genes: yaaJ

363. Glycine transport via facillitated diffusion (GLYtpp)
   Glycine [cytosol] <=> Glycine [periplasm]
   Genes: glpF

364. Glycine transport in via proton symport (periplasm) (GLYt2pp)
   Glycine [periplasm] + H+ [periplasm] => Glycine [cytosol] + H+ [cytosol]
   Genes: yeaV or cycA

365. Quorum signal AI-2 exporter (AI2tpp)
   (2R,4S)-2-methyl-2,3,3,4-tetrahydroxytetrahydrofuran [cytosol] => (2R,4S)-2-methyl-2,3,3,4-tetrahydroxytetrahydrofuran [periplasm]
   Genes: tqsA

366. Autoinducer-2 ABC transporter (AI2abcpp)
   ATP [cytosol] + H2O [cytosol] + (2R,4S)-2-methyl-2,3,3,4-tetrahydroxytetrahydrofuran [periplasm] => ADP [cytosol] + H+ [cytosol] + (2R,4S)-2-methyl-2,3,3,4-tetrahydroxytetrahydrofuran [cytosol] + Phosphate [cytosol]
   Genes: lsrB and lsrA and lsrD and lsrC